Porphyrin and chlorophyll metabolism in Acidobacterium capsulatum ATCC 51196
Subsystem of KBase model GCF_000022565.1, a genome-scale metabolic model of Acidobacterium capsulatum ATCC 51196. It holds 21 reactions and 13 genes.
The model file names no subsystems; reactions are grouped by the subsystem or pathway that their identifiers have in BiGG, VMH, KEGG or MetaCyc, so a group may be only a fragment of its pathway.

1. Uroporphyrinogen I carboxy-lyase, EC 4.1.1.37
   4 H+ + UroporphyrinogenI <-> 4 CO2 + CoproporphyrinogenI  (cytosol)
   Genes: ACP_RS11570

2. ATP:cob(I)yrinic acid-a,c-diamide Cobeta-adenosyltransferase, EC 2.5.1.17
   ATP + H+ + Cob(I)yrinate diamide <-> Triphosphate + Adenosyl cobyrinate diamide  (cytosol)
   Genes: ACP_RS10790

3. ATP:cobinamide Cobeta-adenosyltransferase, EC 2.5.1.17
   ATP + H+ + Cobinamide <-> Triphosphate + Adenosyl cobinamide  (cytosol)
   Genes: ACP_RS10790

4. Adenosyl cobinamide kinase, EC 2.7.1.156
   ATP + Adenosyl cobinamide -> ADP + H+ + Adenosyl cobinamide phosphate  (cytosol)

5. Adenosyl cobinamide phosphate guanyltransferase, EC 2.7.7.62
   GTP + Adenosyl cobinamide phosphate -> PPi + H+ + Adenosylcobinamide-GDP  (cytosol)

6. Adenosylcobalamin 5'-phosphate synthase, EC 2.7.8.26
   alpha-Ribazole + Adenosylcobinamide-GDP -> H+ + GMP + Calomide  (cytosol)

7. 5-aminolevulinate hydro-lyase (adding 5-aminolevulinate and cyclizing; porphobilinogen-forming), EC 4.2.1.24
   2 5-Aminolevulinate -> 2 H2O + H+ + Porphobilinogen  (cytosol)
   Genes: ACP_RS10425

8. porphobilinogen:(4-[2-carboxyethyl]-3-[carboxymethyl]pyrrol-2-yl)methyltransferase (hydrolysing), EC 2.5.1.61, 4.3.1.8
   H2O + 4 Porphobilinogen -> 4 NH3 + Hydroxymethylbilane  (cytosol)
   Genes: ACP_RS03410

9. Hydroxymethylbilane hydro-lyase(cyclizing), EC 4.2.1.75
   Hydroxymethylbilane <-> H2O + UroporphyrinogenIII  (cytosol)
   Genes: ACP_RS03405

10. Uroporphyrinogen-III carboxy-lyase, EC 4.1.1.37
   4 H+ + UroporphyrinogenIII <-> 4 CO2 + CoproporphyrinogenIII  (cytosol)
   Genes: ACP_RS11570

11. Coproporphyrinogen:oxygen oxidoreductase(decarboxylating), EC 1.3.3.3
   O2 + 2 H+ + CoproporphyrinogenIII <-> 2 H2O + 2 CO2 + ProtoporphyrinogenIX  (cytosol)
   Genes: ACP_RS16710

12. Protoporphyrinogen-IX:oxygen oxidoreductase, EC 1.3.3.4
   3 O2 + 2 ProtoporphyrinogenIX <-> 6 H2O + 2 Protoporphyrin  (cytosol)
   Genes: ACP_RS12825 and ACP_RS11580

13. protoheme ferro-lyase (protoporphyrin-forming), EC 4.99.1.1
   Protoporphyrin + Fe2+ <-> Heme + 2 H+  (cytosol)
   Genes: ACP_RS11575

14. protoheme IX farnesyltransferase, EC 2.5.1.-
   H2O + Heme + Farnesyldiphosphate <-> PPi + H+ + hemeO  (cytosol)
   Genes: ACP_RS04550

15. (S)-4-Amino-5-oxopentanoate 4,5-aminomutase, EC 5.4.3.8
   5-Aminolevulinate <-> L-Glutamate1-semialdehyde  (cytosol)
   Genes: ACP_RS09900

16. S-Adenosyl-L-methionine:uroporphyrin-III C-methyltransferase, EC 1.3.1.76
   NAD + Precorrin 2 -> NADH + 2 H+ + Sirohydrochlorin  (cytosol)

17. S-Adenosyl-L-methionine:uroporphyrin-III C-methyltransferase, EC 4.99.1.4
   Sirohydrochlorin + Fe2+ -> 2 H+ + Siroheme  (cytosol)

18. Nicotinate-nucleotide:dimethylbenzimidazole phospho-D-ribosyltransferase, EC 2.4.2.21
   Nicotinate ribonucleotide + Dimethylbenzimidazole -> H+ + Niacin + alpha-Ribazole 5'-phosphate  (cytosol)

19. alpha-ribazole 5-phosphate phosphatase, EC 3.1.3.73
   H2O + alpha-Ribazole 5'-phosphate -> Phosphate + alpha-Ribazole  (cytosol)

20. L-Glutamate:tRNA(Glu) ligase (AMP-forming), EC 6.1.1.17, 6.1.1.24
   ATP + L-Glutamate + tRNA-Glu -> PPi + AMP + H+ + L-Glutamyl-tRNA-Glu  (cytosol)
   Genes: ACP_RS13830 and ACP_RS07755

21. L-glutamate-semialdehyde: NADP+ oxidoreductase(L-glutamyl-tRNA(Glu)-forming), EC 1.2.1.70
   NADPH + H+ + L-Glutamyl-tRNA-Glu -> NADP + L-Glutamate1-semialdehyde + tRNA-Glu  (cytosol)